One subsystem of 29349.0 (lanl/friendlyNets), a genome-scale metabolic model of Alkalithermobacter paradoxus: 11 reactions and 9 genes.
The model file names no subsystems; reactions are grouped by the subsystem or pathway that their identifiers have in BiGG, VMH, KEGG or MetaCyc, so a group may be only a fragment of its pathway.

reaction | equation | compartment | EC | gene rule | PMID
UDP-N-acetylmuramate:NADP+ oxidoreductase | NADP + UDP-MurNAc ⇌ UDP-N-acetylglucosamine enolpyruvate + NADPH + H+ | cytosol | 1.1.1.158, 1.3.1.98 | WP_079413246.1 | -
Acetyl-CoA:D-glucosamine-1-phosphate N-acetyltransferase | D-Glucosamine1-phosphate + Acetyl-CoA → N-Acetyl-D-glucosamine1-phosphate + CoA + H+ | cytosol | 2.3.1.157 | WP_079413154.1 and WP_079413154.1 | -
UTP:N-acetyl-alpha-D-glucosamine-1-phosphate uridylyltransferase | UTP + N-Acetyl-D-glucosamine1-phosphate → PPi + UDP-N-acetylglucosamine | cytosol | 2.7.7.23 | WP_079413154.1 and WP_079413154.1 | -
UDP-N-acetyl-D-glucosamine 2-epimerase | H2O + UDP-N-acetylglucosamine → N-Acetyl-D-mannosamine + UDP | cytosol | 3.2.1.183, 5.1.3.14 | WP_079412818.1 | -
ATP:N-acyl-D-mannosamine 6-phosphotransferase | ATP + N-Acetyl-D-mannosamine → N-Acetylmannosamine 6-phosphate + ADP + H+ | cytosol | 2.7.1.60 | WP_158080483.1 | -
UDP-N-acetyl-D-glucosamine 2-epimerase | UDP-N-acetylglucosamine ⇌ UDP-N-acetyl-D-mannosamine | cytosol | 5.1.3.14 | WP_079412818.1 | -
Phosphoenolpyruvate:UDP-N-acetyl-D-glucosamine 1-carboxyvinyl-transferase | UDP-N-acetylglucosamine + Phosphoenolpyruvate → Phosphate + UDP-N-acetylglucosamine enolpyruvate | cytosol | 2.5.1.7 | WP_169835133.1 or WP_079410207.1 | -
UDP-N-acetyl-D-glucosamine:NAD+ 6-oxidoreductase | H2O + 2 NAD + UDP-N-acetylglucosamine ⇌ UDP-N-acetyl-D-glucosaminouronate + 2 NADH + 3 H+ | cytosol | 1.1.1.136 | WP_079411616.1 | -
UDP-N-acetyl-D-glucosamine 4-epimerase | UDP-N-acetylglucosamine → UDP-N-acetyl-D-galactosamine | cytosol | 5.1.3.2, 5.1.3.7 | - | -
D-Glucosamine 1-phosphate 1,6-phosphomutase | D-Glucosamine1-phosphate ⇌ D-Glucosamine phosphate | cytosol | 5.4.2.10 | WP_079413666.1 | -
D-glucosamine-6-phosphate aminohydrolase (ketol isomerizing) | H2O + D-Glucosamine phosphate → NH3 + D-fructose-6-phosphate | cytosol | 3.5.99.6 | WP_079410635.1 | -

Genes: WP_079412818.1, WP_158080483.1, WP_079410635.1, WP_079413246.1, WP_169835133.1, WP_079410207.1, WP_079411616.1, WP_079413154.1, WP_079413666.1

Subsystem: Amino sugar and nucleotide sugar metabolism